# ABC transporters - Serratia sp. Tan611
KEGG pathway sert02010
Organism: Serratia sp. Tan611 (Prokaryotes > Bacteria > Enterobacteria > Serratia)
Derived from the reference map by orthology, which does not show that the pathway is active here.
Only part of this genome's gene assignments is listed here.
Class: Environmental Information Processing > Membrane transport

[Interactions and regulation (reference wiring, genes placed by orthology)]
  Sulfate/Thiosulfate is linked to the complex of cysU + cysP (relation type not given).
  Orthophosphate is linked to the complex of pstC + pstS (relation type not given).
  Nitrate/Nitrite/Cyanate is linked to the complex of nasD + nrtB (relation type not given).
  L-Lysine/L-Arginine/L-Ornithine is linked to the complex of hisJ + hisQ + hisM + hisP (relation type not given).
  L-Glutamine is linked to the complex of glnQ + glnP + glnH (relation type not given).
  Orthophosphoric monoester is linked to phnC (relation type not given).
  L-Histidine is linked to the complex of hisP + hisQ + hisM + hisJ (relation type not given).
  Lipopolysaccharide is linked to rfbA (relation type not given).
  Taurine is linked to the complex of tauB + tauA (relation type not given).
  Alkanesulfonate is linked to ssuA/TAN611_3088 [ssuA] (relation type not given).
  L-Arginine is linked to the complex of artM + artJ (relation type not given).
  L-Glutamate/L-Aspartate is linked to the complex of gltL + gltJ + gltK + gltI (relation type not given).
  Spermidine/Putrescine is linked to the complex of potA + potB + potC + potD (relation type not given).
  Thiamine is linked to thiQ (relation type not given).
  Molybdate is linked to the complex of modF + modA/ais (relation type not given).
  L-Cystine is linked to the complex of yecC + yecS + fliY (relation type not given).
  Lipoprotein is linked to lolC/lolE (relation type not given).
  Lipopolysaccharide is linked to the complex of lptB + lptG + lptF (relation type not given).
  Heme is linked to the complex of ccmA + ccmB (relation type not given).
  Maltose/Maltodextrin is linked to the complex of malG + malF + malE (relation type not given).
  Betaine/Choline/L-Proline is linked to proW (relation type not given).
  Betaine/Choline/L-Proline is linked to the complex of yehX/osmV + yehZ/osmX (relation type not given).
  L-Valine/L-Leucine/L-Isoleucine is linked to the complex of livF + livG + livH + livJ (relation type not given).
  D-Methionine is linked to the complex of metN + metI + nlpA/metQ (relation type not given).
  Urea is linked to livF/braG (relation type not given).
  Oligopeptide is linked to the complex of oppF + oppD + oppC + oppB + mppA/oppA (relation type not given).
  Dipeptide/Heme/5-Aminolevulinate is linked to the complex of dppF + dppD + dppC + dppB + dppA (relation type not given).
  alpha,alpha-Trehalose/Maltose is linked to malF (relation type not given).
  Glutathione is linked to the complex of yliA + yliD + yliB (relation type not given).
  Phospholipid is linked to the complex of yrbF + yrbE + yrbC + yrbD + mlaB (relation type not given).
  Vitamin B12 is linked to the complex of btuD + btuC + btuF (relation type not given).
  Coelichelin/Fe-enterobactin is linked to the complex of fepD + fepC + fepG (relation type not given).
  Fe(III)hydroxamate is linked to the complex of fhuD + fhuC (relation type not given).
  Zinc cation is linked to the complex of znuC + znuB + znuA (relation type not given).
  Fe2+/Manganese is linked to the complex of yfeB + yfeD + yfeC (relation type not given).
  L-Arabinose is linked to the complex of araG + araH + araF (relation type not given).
  D-Xylose is linked to xylF (relation type not given).
  AI-2/D-Ribose/D-Xylose is linked to the complex of rbsC + rbsB (relation type not given).
  Erythritol is linked to the complex of rbsA + rbsC (relation type not given).
  sn-Glycerol 3-phosphate is linked to the complex of ugpC + ugpE + ugpB (relation type not given).

[Genes]
  livG (TAN611_0189): branched-chain amino acid transport system ATP-binding protein [K01995]
  livF (TAN611_0190): branched-chain amino acid transport system ATP-binding protein [K01996]
  livH (TAN611_0187): branched-chain amino acid transport system permease protein [K01997]
  livJ (TAN611_0186): branched-chain amino acid transport system substrate-binding protein [K01999]
  proW (TAN611_0827): glycine betaine/proline transport system permease protein [K02001]
  proW (TAN611_3686): glycine betaine/proline transport system permease protein [K02001]
  modA (TAN611_1282): molybdate transport system substrate-binding protein [K02020]
  ais (TAN611_4034): molybdate transport system substrate-binding protein [K02020]
  pstC (TAN611_4809): phosphate transporter subunit; membrane component of ABC superfamily [K02037]
  pstS (TAN611_1040): phosphate transport system substrate-binding protein [K02040]
  pstS (TAN611_4808): phosphate transport system substrate-binding protein [K02040]
  phnC (TAN611_1382): phosphonate transport system ATP-binding protein [K02041; EC 7.3.2.2]
  cysU (TAN611_3439): sulfate/thiosulfate transport system permease protein [K02046]
  cysP (TAN611_3440): sulfate/thiosulfate transport system substrate-binding protein [K02048]
  thiQ (TAN611_0751): thiamine transport system ATP-binding protein [K02062; EC 7.6.2.15]
  yrbF (TAN611_4288): phospholipid/cholesterol/gamma-HCH transport system ATP-binding protein [K02065]
  yrbE (TAN611_4287): phospholipid/cholesterol/gamma-HCH transport system permease protein [K02066]
  yrbD (TAN611_4286): phospholipid/cholesterol/gamma-HCH transport system substrate-binding protein [K02067]
  metN (TAN611_3709): D-methionine transport system ATP-binding protein [K02071]
  metI (TAN611_3710): D-methionine transport system permease protein [K02072]
  nlpA (TAN611_1327): D-methionine transport system substrate-binding protein [K02073]
  metQ (TAN611_2482): D-methionine transport system substrate-binding protein [K02073]
  metQ (TAN611_3711): D-methionine transport system substrate-binding protein [K02073]
  ccmA (TAN611_3381): heme exporter protein A [K02193; EC 7.6.2.5]
  ccmB (TAN611_3380): heme exporter protein B [K02194]
  ccmD (TAN611_3378): heme exporter protein D [K02196]
  fliY (TAN611_2890): L-cystine transport system substrate-binding protein [K02424]
  macB (TAN611_1707): macrolide transport system ATP-binding/permease protein [K05685; EC 7.6.2.-]
  macB (TAN611_3828): macrolide transport system ATP-binding/permease protein [K05685; EC 7.6.2.-]
  modF (TAN611_1278): molybdate transport system ATP-binding protein [K05776]
  ugpB (TAN611_0192): sn-glycerol 3-phosphate transport system substrate-binding protein [K05813]
  ugpE (TAN611_0194): sn-glycerol 3-phosphate transport system permease protein [K05815]
  ugpC (TAN611_0195): sn-glycerol 3-phosphate transport system ATP-binding protein [K05816; EC 7.6.2.10]
  yehZ (TAN611_1408): osmoprotectant transport system substrate-binding protein [K05845]
  osmX (TAN611_2537): osmoprotectant transport system substrate-binding protein [K05845]
  yehX (TAN611_1411): osmoprotectant transport system ATP-binding protein [K05847; EC 7.6.2.9]
  osmV (TAN611_2539): osmoprotectant transport system ATP-binding protein [K05847; EC 7.6.2.9]
  btuC (TAN611_2144): vitamin B12 transport system permease protein [K06073]
  btuD (TAN611_2146): vitamin B12 transport system ATP-binding protein [K06074; EC 7.6.2.8]
  yojI (TAN611_3805): multidrug/microcin transport system ATP-binding/permease protein [K06159]
  rbsD (TAN611_4786): D-ribose pyranase [K06726; EC 5.4.99.62]
  btuF (TAN611_0804): vitamin B12 transport system substrate-binding protein [K06858]
  lptB (TAN611_4295): lipopolysaccharide export system ATP-binding protein [K06861; EC 7.5.2.5]
  lptF (TAN611_0536): lipopolysaccharide export system permease protein [K07091]
  mlaB (TAN611_4284): phospholipid transport system transporter-binding protein [K07122]
  yrbC (TAN611_4285): phospholipid transport system substrate-binding protein [K07323]
  rfbA (TAN611_1630): homopolymeric O-antigen transport system permease protein [K09690]
  lolC (TAN611_2009): lipoprotein-releasing system permease protein [K09808]
  lolE (TAN611_2011): lipoprotein-releasing system permease protein [K09808]
  ftsX (TAN611_0179): cell division transport system permease protein [K09811]
  ftsE (TAN611_0178): cell division transport system ATP-binding protein [K09812]
  znuA (TAN611_2703): zinc transport system substrate-binding protein [K09815]
  znuB (TAN611_2705): zinc transport system permease protein [K09816]
  znuC (TAN611_2704): zinc transport system ATP-binding protein [K09817; EC 7.2.2.20]
  artJ (TAN611_1687): arginine transport system substrate-binding protein [K09996]
  artM (TAN611_1688): arginine transport system permease protein [K09998]
  gltI (TAN611_1200): glutamate/aspartate transport system substrate-binding protein [K10001]
  gltK (TAN611_1198): glutamate/aspartate transport system permease protein [K10002]
  gltJ (TAN611_1199): glutamate/aspartate transport system permease protein [K10003]
  gltL (TAN611_1197): glutamate/aspartate transport system ATP-binding protein [K10004; EC 7.4.2.1]
  yecS (TAN611_2889): L-cystine transport system permease protein [K10009]
  yecC (TAN611_2888): L-cystine transport system ATP-binding protein [K10010; EC 7.4.2.1]
  hisJ (TAN611_1352): lysine/arginine/ornithine transport system substrate-binding protein [K10013]
  hisJ (TAN611_3324): histidine transport system substrate-binding protein [K10014]
  hisM (TAN611_3322): histidine transport system permease protein [K10015]
  hisQ (TAN611_3323): histidine transport system permease protein [K10016]
  hisP (TAN611_3321): histidine transport system ATP-binding protein [K10017; EC 7.4.2.1]
  glnH (TAN611_1526): glutamine transport system substrate-binding protein [K10036]
  glnP (TAN611_1525): glutamine transport system permease protein [K10037]
  glnQ (TAN611_1524): glutamine transport system ATP-binding protein [K10038; EC 7.4.2.1]
  malE (TAN611_4400): maltose/maltodextrin transport system substrate-binding protein [K10108]
  malF (TAN611_4401): maltose/maltodextrin transport system permease protein [K10109]
  malG (TAN611_4402): maltose/maltodextrin transport system permease protein [K10110]
  malF (TAN611_2400): trehalose/maltose transport system permease protein [K10237]
  rbsB (TAN611_4783): ribose transport system substrate-binding protein [K10439]
  rbsC (TAN611_4784): ribose transport system permease protein [K10440]
  araF (TAN611_2573): L-arabinose transport system substrate-binding protein [K10537]
  araH (TAN611_2571): L-arabinose transport system permease protein [K10538]
  araG (TAN611_2572): L-arabinose transport system ATP-binding protein [K10539; EC 7.5.2.12]
  xylF (TAN611_0056): D-xylose transport system substrate-binding protein [K10543]
  oppF (TAN611_2625): oligopeptide transport system ATP-binding protein [K10823]
  fhuC (TAN611_3934): ferric hydroxamate transport system ATP-binding protein [K10829; EC 7.2.2.16]
  tauB (TAN611_4492): taurine transport system ATP-binding protein [K10831; EC 7.6.2.7]
  potD (TAN611_2014): spermidine/putrescine transport system substrate-binding protein [K11069]
  potC (TAN611_2015): spermidine/putrescine transport system permease protein [K11070]
  potB (TAN611_2016): spermidine/putrescine transport system permease protein [K11071]
  potA (TAN611_2017): spermidine/putrescine transport system ATP-binding protein [K11072; EC 7.6.2.11]
  yfeC (TAN611_2122): manganese/iron transport system permease protein [K11605]
  yfeD (TAN611_2121): manganese/iron transport system permease protein [K11606]
  yfeB (TAN611_2123): manganese/iron transport system ATP-binding protein [K11607]
  lptG (TAN611_0537): lipopolysaccharide export system permease protein [K11720]
  livF (TAN611_1296): urea transport system ATP-binding protein [K11963]
  braG (TAN611_1398): urea transport system ATP-binding protein [K11963]
  dppA (TAN611_0098): dipeptide transport system substrate-binding protein [K12368]
  dppA (TAN611_0602): dipeptide transport system substrate-binding protein [K12368]
  dppB (TAN611_0099): dipeptide transport system permease protein [K12369]
  dppC (TAN611_0100): dipeptide transport system permease protein [K12370]
  dppD (TAN611_0101): dipeptide transport system ATP-binding protein [K12371]
  dppF (TAN611_0102): dipeptide transport system ATP-binding protein [K12372]
  aprD (TAN611_1625): ATP-binding cassette, subfamily C, type I secretion system permease/ATPase [K12536]
  yliB (TAN611_1581): glutathione transport system substrate-binding protein [K13889]
  yliD (TAN611_1583): glutathione transport system permease protein [K13891]
  yliA (TAN611_1580): glutathione transport system ATP-binding protein [K13892]
  tauA (TAN611_4493): taurine transport system substrate-binding protein [K15551]
  ssuA (TAN611_1765): alkanesulfonate transporter subunit; periplasmic-binding component of ABC superfamily [K15553]
  TAN611_3088: ABC-type nitrate/sulfonate/bicarbonate transport systems, periplasmic components [K15553]
  nrtB (TAN611_2878): nitrate/nitrite transport system permease protein [K15577]
  nasD (TAN611_2877): nitrate/nitrite transport system ATP-binding protein [K15578; EC 7.3.2.4]
  mppA (TAN611_2285): oligopeptide transport system substrate-binding protein [K15580]
  oppA (TAN611_2629): oligopeptide transport system substrate-binding protein [K15580]
  oppA (TAN611_2630): oligopeptide transport system substrate-binding protein [K15580]
  oppB (TAN611_2628): oligopeptide transport system permease protein [K15581]
  oppC (TAN611_2627): oligopeptide transport system permease protein [K15582]
  oppD (TAN611_2626): oligopeptide transport system ATP-binding protein [K15583]
  cydC (TAN611_1714): ATP-binding cassette, subfamily C, bacterial CydC [K16012]
  cydD (TAN611_1715): ATP-binding cassette, subfamily C, bacterial CydD [K16013]
  rbsC (TAN611_4039): erythritol transport system permease protein [K17203]
  rbsA (TAN611_4040): erythritol transport system ATP-binding protein [K17204]
  mdlA (TAN611_1093): ATP-binding cassette, subfamily B, multidrug efflux pump [K18889]
  mdlB (TAN611_1094): ATP-binding cassette, subfamily B, multidrug efflux pump [K18890]
  sapA (TAN611_2269): cationic peptide transport system substrate-binding protein [K19226]
  sapB (TAN611_2268): cationic peptide transport system permease protein [K19227]
  sapC (TAN611_2267): cationic peptide transport system permease protein [K19228]
  sapD (TAN611_2266): cationic peptide transport system ATP-binding protein [K19229]
  sapF (TAN611_2265): cationic peptide transport system ATP-binding protein [K19230]
  sbp (TAN611_4677): sulfate/thiosulfate transport system substrate-binding protein [K23163]
  fepD (TAN611_3410): iron-siderophore transport system permease protein [K23186]
  fepG (TAN611_3411): iron-siderophore transport system permease protein [K23187]
  fepC (TAN611_3412): iron-siderophore transport system ATP-binding protein [K23188; EC 7.2.2.17, 7.2.2.-]
  fhuD (TAN611_3933): ferric hydroxamate transport system substrate-binding protein [K23227]
